Iron uptake and metabolism in an organism or community that the file does not name
Subsystem of SRR9274653.asm1 (Gibbons-Lab/2021_microbiome_course_data), a genome-scale metabolic model of an organism or community that the file does not name. It holds 6 reactions and 3 genes.
The model file names no subsystems; reactions are grouped by the subsystem or pathway that their identifiers have in BiGG, VMH, KEGG or MetaCyc, so a group may be only a fragment of its pathway.

1. Iron transport from ferric dicitrate via ABC system  periplasm
   ATP [cytosol] + Fe(III)dicitrate [periplasm] + H2O [cytosol] → ADP [cytosol] + Fe(III)dicitrate [cytosol] + H+ [cytosol] + Phosphate [cytosol]
   Genes: k141_28_3 or k141_30_255

2. Ferric dicitrate chelation
   2 Citrate + Iron (Fe3+) ⇌ Fe(III)dicitrate  (cytosol)
   Genes: none (spontaneous)

3. Ferrypioverdine  Pputida specific  Ton dependent transport
   Ferrypyoverdine P putida KT2440 specific [extracellular space] + H+ [periplasm] → Ferrypyoverdine P putida KT2440 specific [periplasm] + H+ [cytosol]

4. Ferrypyoverdine  dissociation reduction  Pputida specific
   2 Ferrypyoverdine P putida KT2440 specific + Reduced pyrroloquinoline-quinone ⇌ 2 Fe2+ + 2 H+ + Pyrroloquinoline-quinone + 2 Pyoverdine P putida specific  (periplasm)

5. Pyoverdine export system
   ATP [cytosol] + H2O [cytosol] + Pyoverdine P putida specific [periplasm] → ADP [cytosol] + H+ [cytosol] + Phosphate [cytosol] + Pyoverdine P putida specific [extracellular space]
   Genes: k141_30_390

6. Ferripyoverdine complex formation  P putida KT2440 specific
   Iron (Fe3+) + Pyoverdine P putida specific ⇌ Ferrypyoverdine P putida KT2440 specific  (extracellular space)
   Genes: none (spontaneous)

Genes: k141_28_3, k141_30_255, k141_30_390